Galactose metabolism in Paenibacillus sp. JDR-2
Subsystem of KBase model GCF_000023585.1, a genome-scale metabolic model of Paenibacillus sp. JDR-2. It holds 9 reactions and 19 genes.
The model file names no subsystems; reactions are grouped by the subsystem or pathway that their identifiers have in BiGG, VMH, KEGG or MetaCyc, so a group may be only a fragment of its pathway.

1. ATP:D-tagatose-6-phosphate 1-phosphotransferase (rxn02314_c0), EC 2.7.1.11, 2.7.1.144, 2.7.1.56
   ATP + D-Tagatose 6-phosphate <=> ADP + H+ + D-Tagatose 1,6-biphosphate  (cytosol)
   Genes: PJDR2_RS10840

2. UDPglucose 4-epimerase (rxn00214_c0), EC 5.1.3.2
   UDP-glucose <=> UDP-galactose  (cytosol)
   Genes: PJDR2_RS06185 and PJDR2_RS22745 and PJDR2_RS20950 and PJDR2_RS10295 and PJDR2_RS14080 and PJDR2_RS28950 and PJDR2_RS05265

3. UTP:alpha-D-galactose-1-phosphate uridylyltransferase (rxn00355_c0), EC 2.7.7.10
   UTP + D-Galactose 1-phosphate <=> PPi + UDP-galactose  (cytosol)
   Genes: PJDR2_RS05270

4. a-galactosidase (stachyose) (rxn02596_c0), EC 3.2.1.22
   H2O + Stachyose => Galactose + Melitose  (cytosol)
   Genes: PJDR2_RS23505 and PJDR2_RS25430 and PJDR2_RS06755 and PJDR2_RS00245 and PJDR2_RS27390 and PJDR2_RS02110

5. melibiose galactohydrolase (rxn00817_c0), EC 3.2.1.22
   H2O + Melibiose <=> D-Glucose + Galactose  (cytosol)
   Genes: PJDR2_RS23505 and PJDR2_RS25430 and PJDR2_RS06755 and PJDR2_RS00245 and PJDR2_RS27390 and PJDR2_RS02110

6. ATP:D-galactose 1-phosphotransferase (rxn00808_c0), EC 2.7.1.6
   ATP + Galactose <=> ADP + H+ + D-Galactose 1-phosphate  (cytosol)
   Genes: PJDR2_RS27515 and PJDR2_RS05260

7. Raffinose galactohydrolase (rxn00818_c0), EC 3.2.1.22
   H2O + Melitose => Sucrose + Galactose  (cytosol)
   Genes: PJDR2_RS23505 and PJDR2_RS25430 and PJDR2_RS06755 and PJDR2_RS00245 and PJDR2_RS27390 and PJDR2_RS02110

8. Raffinose fructohydrolase (rxn01737_c0), EC 3.2.1.26
   H2O + Melitose => D-Fructose + Melibiose  (cytosol)
   Genes: PJDR2_RS26210 and PJDR2_RS06985

9. rxn03838 (rxn03838_c0), EC 3.2.1.22
   H2O + Manninotriose => Galactose + Melibiose  (cytosol)
   Genes: PJDR2_RS23505 and PJDR2_RS25430 and PJDR2_RS06755 and PJDR2_RS00245 and PJDR2_RS27390 and PJDR2_RS02110